Metabolic pathways - Acinetobacter lwoffii (part 4 of 7)
KEGG pathway alw01100
Organism: Acinetobacter lwoffii (Prokaryotes > Bacteria > other Gammaproteobacteria > Acinetobacter)
Derived from the reference map by orthology, which does not show that the pathway is active here.

Riboflavin biosynthesis, plants and bacteria, GTP => riboflavin/FMN/FAD (module M00125, partly present):
Step 3: 5-Amino-6-(5'-phosphoribosylamino)uracil <=> 5-Amino-6-(5'-phospho-D-ribitylamino)uracil. 5-Amino-6-(5'-phospho-D-ribitylamino)uracil + NADP+ <=> 5-Amino-6-(5'-phosphoribosylamino)uracil + NADPH + H+ (R03458, EC 1.1.1.193). Catalysed by diaminohydroxyphosphoribosylaminopyrimidine deaminase / 5-amino-6-(5-phosphoribosylamino)uracil reductase: ribD.
Step 4: 5-Amino-6-(5'-phospho-D-ribitylamino)uracil <=> 5-Amino-6-(1-D-ribitylamino)uracil. Reaction R07280. No gene is listed for this step.
Step 5: New starting compound: D-Ribulose 5-phosphate <=> L-3,4-Dihydroxybutan-2-one 4-phosphate. D-Ribulose 5-phosphate <=> L-3,4-Dihydroxybutan-2-one 4-phosphate + Formate (R07281, EC 4.1.99.12). Catalysed by 3,4-dihydroxy 2-butanone 4-phosphate synthase: ribB (FOB21_05640); 3,4-dihydroxy 2-butanone 4-phosphate synthase / GTP cyclohydrolase II: ribB.
Step 6: 5-Amino-6-(1-D-ribitylamino)uracil + L-3,4-Dihydroxybutan-2-one 4-phosphate <=> 6,7-Dimethyl-8-(D-ribityl)lumazine. 5-Amino-6-(1-D-ribitylamino)uracil + L-3,4-Dihydroxybutan-2-one 4-phosphate <=> 6,7-Dimethyl-8-(D-ribityl)lumazine + 2 H2O + Orthophosphate (R04457, EC 2.5.1.78). Catalysed by 6,7-dimethyl-8-ribityllumazine synthase: ribE (FOB21_09370).
Step 7: 6,7-Dimethyl-8-(D-ribityl)lumazine <=> Riboflavin. 2 6,7-Dimethyl-8-(D-ribityl)lumazine <=> Riboflavin + 5-Amino-6-(1-D-ribitylamino)uracil (R00066, EC 2.5.1.9). Catalysed by riboflavin synthase: FOB21_08505.
Step 8: Riboflavin <=> FMN. ATP + Riboflavin <=> ADP + FMN (R00549, EC 2.7.1.26). Catalysed by riboflavin kinase / FMN adenylyltransferase: ribF (FOB21_10170).
Step 9: FMN <=> FAD. ATP + FMN <=> Diphosphate + FAD (R00161, EC 2.7.7.2). Catalysed by riboflavin kinase / FMN adenylyltransferase: ribF.

Ubiquinone biosynthesis, prokaryotes, chorismate (+ polyprenyl-PP) => ubiquinol (module M00117, partly present):
Step 1: Chorismate <=> 4-Hydroxybenzoate. 4-Hydroxybenzoate + Pyruvate <=> Chorismate (R01302, EC 4.1.3.40). Catalysed by chorismate lyase: FOB21_15170.
Step 2: 4-Hydroxybenzoate + all-trans-Polyprenyl diphosphate <=> 4-Hydroxy-3-polyprenylbenzoate. all-trans-Polyprenyl diphosphate + 4-Hydroxybenzoate <=> 4-Hydroxy-3-polyprenylbenzoate + Diphosphate (R05000, EC 2.5.1.39). Catalysed by 4-hydroxybenzoate polyprenyltransferase: FOB21_15175.
Step 3: 4-Hydroxy-3-polyprenylbenzoate <=> 2-Polyprenylphenol. Reaction R04985. No gene is listed for this step.
Step 4: 2-Polyprenylphenol <=> 2-Polyprenyl-6-hydroxyphenol. 2-Polyprenylphenol + NADPH + H+ + Oxygen <=> 2-Polyprenyl-6-hydroxyphenol + NADP+ + H2O (R08768, EC 1.14.13.240). Catalysed by 2-polyprenylphenol 6-hydroxylase: FOB21_14775.
Step 5: 2-Polyprenyl-6-hydroxyphenol <=> 2-Polyprenyl-6-methoxyphenol. 2-Polyprenyl-6-hydroxyphenol + S-Adenosyl-L-methionine <=> 2-Polyprenyl-6-methoxyphenol + S-Adenosyl-L-homocysteine (R08769, EC 2.1.1.222). Catalysed by 2-polyprenyl-6-hydroxyphenyl methylase / 3-demethylubiquinone-9 3-methyltransferase: ubiG (FOB21_10240).
Step 6: 2-Polyprenyl-6-methoxyphenol <=> 2-Methoxy-6-all-trans-polyprenyl-1,4-benzoquinol. 2-Polyprenyl-6-methoxyphenol + Oxygen <=> 2-Methoxy-6-all-trans-polyprenyl-1,4-benzoquinol + H2O (R12658, EC 1.14.13.-). Catalysed by 2-octaprenyl-6-methoxyphenol hydroxylase: ubiH (FOB21_14770).
Step 7: 2-Methoxy-6-all-trans-polyprenyl-1,4-benzoquinol <=> 5-Methoxy-2-methyl-3-(all-trans-polyprenyl)benzene-1,4-diol. S-Adenosyl-L-methionine + 2-Methoxy-6-all-trans-polyprenyl-1,4-benzoquinol <=> S-Adenosyl-L-homocysteine + 5-Methoxy-2-methyl-3-(all-trans-polyprenyl)benzene-1,4-diol (R09737, EC 2.1.1.201). Catalysed by demethylmenaquinone methyltransferase / 2-methoxy-6-polyprenyl-1,4-benzoquinol methylase: ubiE (FOB21_11415).
Step 8: 5-Methoxy-2-methyl-3-(all-trans-polyprenyl)benzene-1,4-diol <=> 3-Demethylubiquinol. 5-Methoxy-2-methyl-3-(all-trans-polyprenyl)benzene-1,4-diol + Reduced acceptor + Oxygen <=> 3-Demethylubiquinol + Acceptor + H2O (R12067, EC 1.14.99.60). Catalysed by 3-demethoxyubiquinol 3-hydroxylase: coq7 (FOB21_02665).
Step 9: 3-Demethylubiquinol <=> Ubiquinol. S-Adenosyl-L-methionine + 3-Demethylubiquinol <=> S-Adenosyl-L-homocysteine + Ubiquinol (R12657, EC 2.1.1.64). Catalysed by 2-polyprenyl-6-hydroxyphenyl methylase / 3-demethylubiquinone-9 3-methyltransferase: ubiG.

C5 isoprenoid biosynthesis, non-mevalonate pathway (module M00096, partly present):
Step 1: D-Glyceraldehyde 3-phosphate + Pyruvate <=> 1-Deoxy-D-xylulose 5-phosphate. Pyruvate + D-Glyceraldehyde 3-phosphate <=> 1-Deoxy-D-xylulose 5-phosphate + CO2 (R05636, EC 2.2.1.7). Catalysed by 1-deoxy-D-xylulose-5-phosphate synthase: FOB21_07680.
Step 2: 1-Deoxy-D-xylulose 5-phosphate <=> 2-C-Methyl-D-erythritol 4-phosphate. 2-C-Methyl-D-erythritol 4-phosphate + NADP+ <=> 1-Deoxy-D-xylulose 5-phosphate + NADPH + H+ (R05688, EC 1.1.1.267). Catalysed by 1-deoxy-D-xylulose-5-phosphate reductoisomerase: FOB21_16575.
Step 3: 2-C-Methyl-D-erythritol 4-phosphate <=> 4-(Cytidine 5'-diphospho)-2-C-methyl-D-erythritol. 2-C-Methyl-D-erythritol 4-phosphate + CTP <=> 4-(Cytidine 5'-diphospho)-2-C-methyl-D-erythritol + Diphosphate (R05633, EC 2.7.7.60). Catalysed by 2-C-methyl-D-erythritol 4-phosphate cytidylyltransferase: FOB21_02480.
Step 4: 4-(Cytidine 5'-diphospho)-2-C-methyl-D-erythritol <=> 2-Phospho-4-(cytidine 5'-diphospho)-2-C-methyl-D-erythritol. 4-(Cytidine 5'-diphospho)-2-C-methyl-D-erythritol + ATP <=> 2-Phospho-4-(cytidine 5'-diphospho)-2-C-methyl-D-erythritol + ADP (R05634, EC 2.7.1.148). Catalysed by 4-diphosphocytidyl-2-C-methyl-D-erythritol kinase: ispE (FOB21_05585).
Step 5: 2-Phospho-4-(cytidine 5'-diphospho)-2-C-methyl-D-erythritol <=> 2-C-Methyl-D-erythritol 2,4-cyclodiphosphate. 2-Phospho-4-(cytidine 5'-diphospho)-2-C-methyl-D-erythritol <=> 2-C-Methyl-D-erythritol 2,4-cyclodiphosphate + CMP (R05637, EC 4.6.1.12). Catalysed by 2-C-methyl-D-erythritol 2,4-cyclodiphosphate synthase: ispF (FOB21_02230).
Step 6: 2-C-Methyl-D-erythritol 2,4-cyclodiphosphate <=> 1-Hydroxy-2-methyl-2-butenyl 4-diphosphate. 2-C-Methyl-D-erythritol 2,4-cyclodiphosphate + 2 Reduced ferredoxin <=> 1-Hydroxy-2-methyl-2-butenyl 4-diphosphate + H2O + 2 Oxidized ferredoxin (R08689, EC 1.17.7.1). Catalysed by (E)-4-hydroxy-3-methylbut-2-enyl-diphosphate synthase: ispG (FOB21_12405). Alternatively: 1-Hydroxy-2-methyl-2-butenyl 4-diphosphate + H2O + Oxidized flavodoxin <=> 2-C-Methyl-D-erythritol 2,4-cyclodiphosphate + Reduced flavodoxin (R10859, EC 1.17.7.3). Catalysed by (E)-4-hydroxy-3-methylbut-2-enyl-diphosphate synthase: ispG.
Step 7: 1-Hydroxy-2-methyl-2-butenyl 4-diphosphate <=> Isopentenyl diphosphate. 1-Hydroxy-2-methyl-2-butenyl 4-diphosphate + 2 Reduced ferredoxin + 2 H+ <=> Isopentenyl diphosphate + 2 Oxidized ferredoxin + H2O (R05884, EC 1.17.7.4). Catalysed by 4-hydroxy-3-methylbut-2-en-1-yl diphosphate reductase: ispH (FOB21_07970).
Step 8: Isopentenyl diphosphate <=> Dimethylallyl diphosphate. Reaction R01123. No gene is listed for this step.

Pentose phosphate pathway (Pentose phosphate cycle) (module M00004, partly present):
Step 1: beta-D-Glucose 6-phosphate <=> D-Glucono-1,5-lactone 6-phosphate. Reaction R02736 or R10907. No gene is listed for this step.
Step 2: D-Glucono-1,5-lactone 6-phosphate <=> 6-Phospho-D-gluconate. Reaction R02035. No gene is listed for this step.
Step 3: 6-Phospho-D-gluconate <=> D-Ribulose 5-phosphate. Reaction R01528 or R10221. No gene is listed for this step.
Step 4: D-Ribulose 5-phosphate <=> D-Xylulose 5-phosphate. Reaction R01529 (FOB21_12995), as in step 4 of module M00007.
Step 5: From the product of step 3: D-Ribulose 5-phosphate <=> D-Ribose 5-phosphate. Reaction R01056 (rpiA), as in step 5 of module M00007.
Step 6: D-Ribose 5-phosphate + D-Xylulose 5-phosphate <=> Sedoheptulose 7-phosphate + D-Glyceraldehyde 3-phosphate. Reaction R01641 (tkt), as in step 3 of module M00007.
Step 7: Sedoheptulose 7-phosphate + D-Glyceraldehyde 3-phosphate <=> D-Erythrose 4-phosphate + D-Fructose 6-phosphate. Reaction R08575 (tal), as in step 2 of module M00007.
Step 8: D-Erythrose 4-phosphate + D-Xylulose 5-phosphate <=> D-Fructose 6-phosphate + D-Glyceraldehyde 3-phosphate. Reaction R01067 (tkt), as in step 1 of module M00007.
Step 9: D-Fructose 6-phosphate <=> alpha-D-Glucose 6-phosphate. alpha-D-Glucose 6-phosphate <=> D-Fructose 6-phosphate (R13199, EC 5.3.1.9). Catalysed by glucose-6-phosphate isomerase: FOB21_09440.
Step 10: alpha-D-Glucose 6-phosphate <=> beta-D-Glucose 6-phosphate (R02739, EC 5.3.1.9). Catalysed by glucose-6-phosphate isomerase: FOB21_09440.

Formaldehyde assimilation, serine pathway (module M00346, partly present):
Step 1: Glycine <=> L-Serine. 5,10-Methylenetetrahydrofolate + Glycine + H2O <=> Tetrahydrofolate + L-Serine (R00945, EC 2.1.2.1). Catalysed by glycine hydroxymethyltransferase: FOB21_04210.
Step 2: L-Serine <=> Hydroxypyruvate. Reaction R00588. No gene is listed for this step.
Step 3: Hydroxypyruvate <=> D-Glycerate. D-Glycerate + NAD+ <=> Hydroxypyruvate + NADH + H+ (R01388, EC 1.1.1.29, 1.1.1.81). Catalysed by glycerate dehydrogenase: FOB21_11595; glyoxylate/hydroxypyruvate/2-ketogluconate reductase: FOB21_15945; glyoxylate/hydroxypyruvate reductase: FOB21_01510.
Step 4: D-Glycerate <=> 2-Phospho-D-glycerate. D-Glycerate + ATP <=> 2-Phospho-D-glycerate + ADP (R08572, EC 2.7.1.165). Catalysed by glycerate 2-kinase: FOB21_11960.
Step 5: 2-Phospho-D-glycerate <=> Phosphoenolpyruvate. Reaction R00658 (FOB21_02490), as in step 2 of module M00003.
Step 6: Phosphoenolpyruvate <=> Oxaloacetate. Reaction R00345 (FOB21_09720), as in step 3 of module M00173.
Step 7: Oxaloacetate <=> (S)-Malate. Reaction R00342 (FOB21_07180), as in step 10 of module M00009.
Step 8: (S)-Malate <=> L-Malyl-CoA. Reaction R01256. No gene is listed for this step.
Step 9: L-Malyl-CoA <=> Glyoxylate. Reaction R00473. No gene is listed for this step.
Step 10: Glyoxylate <=> Glycine. Reaction R00588. No gene is listed for this step.

De novo pyrimidine biosynthesis, glutamine (+ PRPP) => UMP (module M00051, partly present):
Step 1: L-Glutamine <=> Carbamoyl phosphate. 2 ATP + L-Glutamine + HCO3- + H2O <=> 2 ADP + Orthophosphate + L-Glutamate + Carbamoyl phosphate (R00575, EC 6.3.5.5). Catalysed by carbamoyl-phosphate synthase large subunit: carB (FOB21_05480); carbamoyl-phosphate synthase small subunit: carA (FOB21_05475).
Step 2: Carbamoyl phosphate <=> N-Carbamoyl-L-aspartate. Carbamoyl phosphate + L-Aspartate <=> Orthophosphate + N-Carbamoyl-L-aspartate (R01397, EC 2.1.3.2). Catalysed by aspartate carbamoyltransferase catalytic subunit: FOB21_15760.
Step 3: N-Carbamoyl-L-aspartate <=> (S)-Dihydroorotate. (S)-Dihydroorotate + H2O <=> N-Carbamoyl-L-aspartate (R01993, EC 3.5.2.3). Catalysed by dihydroorotase: pyrC (FOB21_14905), FOB21_15765.
Step 4: (S)-Dihydroorotate <=> Orotate. (S)-Dihydroorotate + Quinone <=> Orotate + Hydroquinone (R01868, EC 1.3.5.2). Catalysed by dihydroorotate dehydrogenase: FOB21_15920.
Step 5: Orotate + 5-Phospho-alpha-D-ribose 1-diphosphate <=> Orotidine 5'-phosphate. Orotidine 5'-phosphate + Diphosphate <=> Orotate + 5-Phospho-alpha-D-ribose 1-diphosphate (R01870, EC 2.4.2.10). Catalysed by orotate phosphoribosyltransferase: pyrE (FOB21_10545).
Step 6: Orotidine 5'-phosphate <=> UMP. Orotidine 5'-phosphate <=> UMP + CO2 (R00965, EC 4.1.1.23). Catalysed by orotidine-5'-phosphate decarboxylase: pyrF (FOB21_03055).

Leucine degradation, leucine => acetoacetate + acetyl-CoA (module M00036, partly present):
Step 1: L-Leucine <=> 4-Methyl-2-oxopentanoate. L-Leucine + 2-Oxoglutarate <=> 4-Methyl-2-oxopentanoate + L-Glutamate (R01090, EC 2.6.1.42). Catalysed by branched-chain amino acid aminotransferase: FOB21_12500.
Step 2: 4-Methyl-2-oxopentanoate + Enzyme N6-(lipoyl)lysine => [Dihydrolipoyllysine-residue (2-methylpropanoyl)transferase] S-(3-methylbutanoyl)dihydrolipoyllysine. Reaction R07601 then R07602. No gene is listed for this step.
Step 3: [Dihydrolipoyllysine-residue (2-methylpropanoyl)transferase] S-(3-methylbutanoyl)dihydrolipoyllysine <=> 3-Methylbutanoyl-CoA + Enzyme N6-(dihydrolipoyl)lysine. Reaction R04097. No gene is listed for this step.
Step 4: Enzyme N6-(dihydrolipoyl)lysine <=> Enzyme N6-(lipoyl)lysine. Reaction R07618 (FOB21_07105, lpdA), as in step 6 of module M00009.
Step 5: From the product of step 3: 3-Methylbutanoyl-CoA <=> 3-Methylcrotonyl-CoA. 3-Methylbutanoyl-CoA + FAD <=> 3-Methylcrotonyl-CoA + FADH2 (R04095, EC 1.3.8.4, 1.3.8.7). Catalysed by acyl-CoA dehydrogenase: FOB21_02150, FOB21_02285; isovaleryl-CoA dehydrogenase: FOB21_15810.
Step 6: 3-Methylcrotonyl-CoA <=> 3-Methylglutaconyl-CoA. ATP + 3-Methylcrotonyl-CoA + HCO3- <=> ADP + Orthophosphate + 3-Methylglutaconyl-CoA (R04138, EC 6.4.1.4). Catalysed by 3-methylcrotonyl-CoA carboxylase alpha subunit: FOB21_15795; 3-methylcrotonyl-CoA carboxylase beta subunit: FOB21_15805.
Step 7: 3-Methylglutaconyl-CoA <=> (S)-3-Hydroxy-3-methylglutaryl-CoA. (S)-3-Hydroxy-3-methylglutaryl-CoA <=> 3-Methylglutaconyl-CoA + H2O (R02085, EC 4.2.1.18). Catalysed by methylglutaconyl-CoA hydratase: FOB21_15800.
Step 8: (S)-3-Hydroxy-3-methylglutaryl-CoA <=> Acetoacetate. (S)-3-Hydroxy-3-methylglutaryl-CoA <=> Acetyl-CoA + Acetoacetate (R01360, EC 4.1.3.4). Catalysed by hydroxymethylglutaryl-CoA lyase: FOB21_15790.

Pyridoxal phosphate biosynthesis, erythrose-4P => pyridoxal-P (module M00124, partly present):
Step 1: D-Erythrose 4-phosphate <=> 4-Phospho-D-erythronate. Reaction R01825. No gene is listed for this step.
Step 2: 4-Phospho-D-erythronate <=> 2-Oxo-3-hydroxy-4-phosphobutanoate. 4-Phospho-D-erythronate + NAD+ <=> 2-Oxo-3-hydroxy-4-phosphobutanoate + NADH + H+ (R04210, EC 1.1.1.290). Catalysed by erythronate-4-phosphate dehydrogenase: FOB21_05325.
Step 3: 2-Oxo-3-hydroxy-4-phosphobutanoate <=> O-Phospho-4-hydroxy-L-threonine. O-Phospho-4-hydroxy-L-threonine + 2-Oxoglutarate <=> 2-Oxo-3-hydroxy-4-phosphobutanoate + L-Glutamate (R05085, EC 2.6.1.52). Catalysed by phosphoserine aminotransferase: serC.
Step 4: O-Phospho-4-hydroxy-L-threonine <=> 2-Amino-3-oxo-4-phosphonooxybutyrate. O-Phospho-4-hydroxy-L-threonine + NAD+ <=> 2-Amino-3-oxo-4-phosphonooxybutyrate + NADH + H+ (R05681, EC 1.1.1.262). Catalysed by 4-hydroxythreonine-4-phosphate dehydrogenase: pdxA (FOB21_06725).
Step 5: 2-Amino-3-oxo-4-phosphonooxybutyrate <=> 3-Amino-2-oxopropyl phosphate. 2-Amino-3-oxo-4-phosphonooxybutyrate <=> 3-Amino-2-oxopropyl phosphate + CO2 (R07406, EC 1.1.1.262). Catalysed by 4-hydroxythreonine-4-phosphate dehydrogenase: pdxA.
Step 6: 3-Amino-2-oxopropyl phosphate <=> Pyridoxine phosphate. 3-Amino-2-oxopropyl phosphate + 1-Deoxy-D-xylulose 5-phosphate <=> Pyridoxine phosphate + Orthophosphate + 2 H2O (R05838, EC 2.6.99.2). Catalysed by pyridoxine 5-phosphate synthase: pdxJ (FOB21_04655).
Step 7: Pyridoxine phosphate <=> Pyridoxal phosphate. Pyridoxine phosphate + Oxygen <=> Hydrogen peroxide + Pyridoxal phosphate (R00278, EC 1.4.3.5). Catalysed by pyridoxamine 5'-phosphate oxidase: pdxH (FOB21_10680).

Trans-cinnamate degradation, trans-cinnamate => acetyl-CoA (module M00545, partly present):
Step 1: trans-Cinnamate <=> cis-3-(3-Carboxyethenyl)-3,5-cyclohexadiene-1,2-diol. trans-Cinnamate + Oxygen + NADH + H+ <=> cis-3-(3-Carboxyethenyl)-3,5-cyclohexadiene-1,2-diol + NAD+ (R06783, EC 1.14.12.19). Catalysed by 3-phenylpropionate/trans-cinnamate dioxygenase ferredoxin reductase component: FOB21_11765; 3-phenylpropionate/trans-cinnamate dioxygenase subunit alpha: FOB21_11740; 3-phenylpropionate/trans-cinnamate dioxygenase subunit beta: FOB21_11745; 3-phenylpropionate/trans-cinnamate dioxygenase ferredoxin component: FOB21_11750.
Step 2: cis-3-(3-Carboxyethenyl)-3,5-cyclohexadiene-1,2-diol <=> trans-2,3-Dihydroxycinnamate. Reaction R06785. No gene is listed for this step.
Step 3: From the substrate of step 1: trans-Cinnamate <=> trans-3-Hydroxycinnamate. Reaction R06781. No gene is listed for this step.
Step 4: trans-3-Hydroxycinnamate <=> trans-2,3-Dihydroxycinnamate. trans-3-Hydroxycinnamate + Oxygen + NADH + H+ <=> trans-2,3-Dihydroxycinnamate + H2O + NAD+ (R06787, EC 1.14.13.127). Catalysed by 3-(3-hydroxy-phenyl)propionate hydroxylase: FOB21_05850.
Step 5: trans-2,3-Dihydroxycinnamate <=> 2-Hydroxy-6-ketononatrienedioate. trans-2,3-Dihydroxycinnamate + Oxygen <=> 2-Hydroxy-6-ketononatrienedioate (R06788, EC 1.13.11.16). Catalysed by 2,3-dihydroxyphenylpropionate 1,2-dioxygenase: FOB21_11760.
Step 6: 2-Hydroxy-6-ketononatrienedioate <=> 2-Hydroxy-2,4-pentadienoate. Reaction R06789. No gene is listed for this step.
Step 7: 2-Hydroxy-2,4-pentadienoate <=> 4-Hydroxy-2-oxopentanoate. 2-Hydroxy-2,4-pentadienoate + H2O <=> 4-Hydroxy-2-oxopentanoate (R02601, EC 4.2.1.80). Catalysed by 2-keto-4-pentenoate hydratase: FOB21_11700.
Step 8: 4-Hydroxy-2-oxopentanoate <=> Acetaldehyde. Acetaldehyde + Pyruvate <=> 4-Hydroxy-2-oxopentanoate (R00750, EC 4.1.3.39). Catalysed by 4-hydroxy-2-oxovalerate/4-hydroxy-2-oxohexanoate aldolase: dmpG (FOB21_11710).
Step 9: Acetaldehyde <=> Acetyl-CoA. Acetaldehyde + CoA + NAD+ <=> Acetyl-CoA + NADH + H+ (R00228, EC 1.2.1.10). Catalysed by acetaldehyde/propanal dehydrogenase: FOB21_11705.

Thiamine biosynthesis, prokaryotes, AIR (+ DXP/glycine) => TMP/TPP (module M00895, partly present):
Step 1: Sulfur-carrier protein <=> Adenylyl-[sulfur-carrier protein]. Reaction R07459. No gene is listed for this step.
Step 2: Adenylyl-[sulfur-carrier protein] <=> Thiocarboxy-[sulfur-carrier protein]. Reaction R07461. No gene is listed for this step.
Step 3: New starting compound: Glycine <=> Iminoglycine. Glycine + Oxygen <=> Iminoglycine + Hydrogen peroxide (R07463, EC 1.4.3.19). Catalysed by glycine oxidase: thiO (FOB21_13495).
Step 4: 1-Deoxy-D-xylulose 5-phosphate + Iminoglycine + Thiocarboxy-[sulfur-carrier protein] <=> 2-[(2R,5Z)-2-Carboxy-4-methylthiazol-5(2H)-ylidene]ethyl phosphate. 1-Deoxy-D-xylulose 5-phosphate + Iminoglycine + Thiocarboxy-[sulfur-carrier protein] <=> 2-[(2R,5Z)-2-Carboxy-4-methylthiazol-5(2H)-ylidene]ethyl phosphate + Sulfur-carrier protein + 2 H2O (R10247, EC 2.8.1.10). Catalysed by thiazole synthase: FOB21_15855.
Step 5: 2-[(2R,5Z)-2-Carboxy-4-methylthiazol-5(2H)-ylidene]ethyl phosphate <=> 2-(2-Carboxy-4-methylthiazol-5-yl)ethyl phosphate. Reaction R09977. No gene is listed for this step.
Step 6: New starting compound: Aminoimidazole ribotide <=> 4-Amino-2-methyl-5-(phosphooxymethyl)pyrimidine. Aminoimidazole ribotide + S-Adenosyl-L-methionine <=> 4-Amino-2-methyl-5-(phosphooxymethyl)pyrimidine + 5'-Deoxyadenosine + L-Methionine + Formate + CO (R03472, EC 4.1.99.17). Catalysed by phosphomethylpyrimidine synthase: thiC (FOB21_08370).
Step 7: 4-Amino-2-methyl-5-(phosphooxymethyl)pyrimidine <=> 4-Amino-5-hydroxymethyl-2-methylpyrimidine diphosphate. Reaction R04509 (FOB21_06380), as in step 3 of module M00899.
Step 8: 4-Amino-5-hydroxymethyl-2-methylpyrimidine diphosphate + 2-(2-Carboxy-4-methylthiazol-5-yl)ethyl phosphate <=> Thiamin monophosphate. 4-Amino-5-hydroxymethyl-2-methylpyrimidine diphosphate + 2-(2-Carboxy-4-methylthiazol-5-yl)ethyl phosphate <=> Thiamin monophosphate + Diphosphate + CO2 (R10712, EC 2.5.1.3). Catalysed by thiamine-phosphate pyrophosphorylase: FOB21_16130.
Step 9: Thiamin monophosphate <=> Thiamin diphosphate. ATP + Thiamin monophosphate <=> ADP + Thiamin diphosphate (R00617, EC 2.7.4.16). Catalysed by thiamine-monophosphate kinase: thiL (FOB21_09380).

Purine degradation, xanthine => urea (module M00546, partly present):
Step 1: Xanthine <=> Urate. Reaction R02103 or R02107. No gene is listed for this step.
Step 2: Urate <=> 5-Hydroxyisourate. Urate + NADH + H+ + Oxygen <=> 5-Hydroxyisourate + NAD+ + H2O (R09514, EC 1.14.13.113). Catalysed by FAD-dependent urate hydroxylase: hpxO (FOB21_03635).
Step 3: 5-Hydroxyisourate <=> 5-Hydroxy-2-oxo-4-ureido-2,5-dihydro-1H-imidazole-5-carboxylate. 5-Hydroxyisourate + H2O <=> 5-Hydroxy-2-oxo-4-ureido-2,5-dihydro-1H-imidazole-5-carboxylate (R06601, EC 3.5.2.17). Catalysed by 5-hydroxyisourate hydrolase: uraH (FOB21_03665), uraH (FOB21_03905).
Step 4: 5-Hydroxy-2-oxo-4-ureido-2,5-dihydro-1H-imidazole-5-carboxylate <=> (S)-Allantoin. 5-Hydroxy-2-oxo-4-ureido-2,5-dihydro-1H-imidazole-5-carboxylate <=> (S)-Allantoin + CO2 (R06604, EC 4.1.1.97). Catalysed by 2-oxo-4-hydroxy-4-carboxy-5-ureidoimidazoline decarboxylase: uraD (FOB21_03670).
Step 5: (S)-Allantoin <=> Allantoate. (S)-Allantoin + H2O <=> Allantoate (R02425, EC 3.5.2.5). Catalysed by allantoinase: puuE (FOB21_03675).
Step 6: Allantoate <=> Urea. Allantoate + H2O <=> (S)-Ureidoglycolate + Urea (R02422, EC 3.5.3.4). Catalysed by allantoicase: FOB21_03640.

Pyrimidine deoxyribonucleotide biosynthesis, UDP => dTTP (module M00938, partly present):
Step 1: UDP <=> dUDP. Reaction R02018 (FOB21_06320, FOB21_06325), as in step 7 of module M00053.
Step 2: dUDP <=> dUTP. Reaction R02331 (FOB21_12385), as in step 8 of module M00053.
Step 3: dUTP <=> dUMP. dUTP + H2O <=> dUMP + Diphosphate (R02100, EC 3.6.1.23). Catalysed by dUTP diphosphatase: FOB21_13410.
Step 4: dUMP <=> dTMP. dUMP + 5,10-Methylenetetrahydrofolate <=> Dihydrofolate + dTMP (R02101, EC 2.1.1.45). Catalysed by thymidylate synthase: thyA (FOB21_12050).
Step 5: dTMP <=> dTDP. Reaction R02094. No gene is listed for this step.
Step 6: dTDP <=> dTTP. ATP + dTDP <=> ADP + dTTP (R02093, EC 2.7.4.6). Catalysed by nucleoside-diphosphate kinase: FOB21_12385.

NAD biosynthesis, aspartate => quinolinate => NAD (module M00115, partly present):
Step 1: L-Aspartate <=> Iminoaspartate. L-Aspartate + Oxygen <=> Iminoaspartate + Hydrogen peroxide (R00481, EC 1.4.3.16). Catalysed by L-aspartate oxidase: nadB (FOB21_04705).
Step 2: Iminoaspartate <=> Quinolinate. Quinolinate + 2 H2O + Orthophosphate <=> Iminoaspartate + Glycerone phosphate (R04292, EC 2.5.1.72). Catalysed by quinolinate synthase: nadA (FOB21_06800).
Step 3: Quinolinate <=> Nicotinate D-ribonucleotide. Nicotinate D-ribonucleotide + Diphosphate + CO2 <=> Quinolinate + 5-Phospho-alpha-D-ribose 1-diphosphate (R03348, EC 2.4.2.19). Catalysed by nicotinate-nucleotide pyrophosphorylase (carboxylating): FOB21_10265.
Step 4: Nicotinate D-ribonucleotide <=> Deamino-NAD+. Reaction R03005. No gene is listed for this step.
Step 5: Deamino-NAD+ <=> NAD+. ATP + Deamino-NAD+ + L-Glutamine + H2O <=> AMP + Diphosphate + NAD+ + L-Glutamate (R00257, EC 6.3.5.1). Catalysed by NAD+ synthase (glutamine-hydrolysing): FOB21_14410.

Pantothenate biosynthesis, valine/L-aspartate => pantothenate (module M00119, partly present):
Step 1: L-Valine <=> 3-Methyl-2-oxobutanoic acid. Reaction R01214 (FOB21_12500), as in step 5 of module M00019.
Step 2: 3-Methyl-2-oxobutanoic acid <=> 2-Dehydropantoate. 5,10-Methylenetetrahydrofolate + 3-Methyl-2-oxobutanoic acid + H2O <=> Tetrahydrofolate + 2-Dehydropantoate (R01226, EC 2.1.2.11). Catalysed by 3-methyl-2-oxobutanoate hydroxymethyltransferase: panB (FOB21_12460).
Step 3: 2-Dehydropantoate <=> (R)-Pantoate. Reaction R02472. No gene is listed for this step.
Step 4: New starting compound: L-Aspartate <=> beta-Alanine. L-Aspartate <=> beta-Alanine + CO2 (R00489, EC 4.1.1.11). Catalysed by aspartate 1-decarboxylase: FOB21_05625.
Step 5: (R)-Pantoate + beta-Alanine <=> Pantothenate. ATP + (R)-Pantoate + beta-Alanine <=> AMP + Diphosphate + Pantothenate (R02473, EC 6.3.2.1). Catalysed by pantoate--beta-alanine ligase: FOB21_12465.

Molybdenum cofactor biosynthesis, GTP => molybdenum cofactor (module M00880, partly present):
Step 1: GTP <=> (8S)-3',8-Cyclo-7,8-dihydroguanosine 5'-triphosphate. GTP + S-Adenosyl-L-methionine + Reduced acceptor <=> (8S)-3',8-Cyclo-7,8-dihydroguanosine 5'-triphosphate + 5'-Deoxyadenosine + L-Methionine + Acceptor (R09394, EC 4.1.99.22). Catalysed by GTP 3',8-cyclase: moaA (FOB21_01720).
Step 2: (8S)-3',8-Cyclo-7,8-dihydroguanosine 5'-triphosphate <=> Precursor Z. (8S)-3',8-Cyclo-7,8-dihydroguanosine 5'-triphosphate + H2O <=> Precursor Z + Diphosphate (R11372, EC 4.6.1.17). Catalysed by cyclic pyranopterin monophosphate synthase: FOB21_01705.
Step 3: Precursor Z <=> Molybdopterin. Precursor Z + 2 Thiocarboxy-[sulfur-carrier protein] <=> Molybdopterin + 2 Sulfur-carrier protein (R09395, EC 2.8.1.12). Catalysed by molybdopterin synthase catalytic subunit: FOB21_01710.
Step 4: Molybdopterin <=> Adenylated molybdopterin. Reaction R09726. No gene is listed for this step.
Step 5: Adenylated molybdopterin <=> Molybdoenzyme molybdenum cofactor. Adenylated molybdopterin + Molybdate <=> Molybdoenzyme molybdenum cofactor + AMP + H2O (R09735, EC 2.10.1.1). Catalysed by molybdopterin molybdotransferase: FOB21_01700.

Pyrimidine degradation, uracil => 3-hydroxypropanoate (module M00939, partly present):
Step 1: Uracil <=> (Z)-3-Ureidoacrylate peracid. Uracil + Reduced FMN + Oxygen <=> (Z)-3-Ureidoacrylate peracid + FMN (R09936, EC 1.14.99.46). Catalysed by pyrimidine oxygenase: rutA (FOB21_15240); flavin reductase: FOB21_00670, rutF (FOB21_15255).
Step 2: (Z)-3-Ureidoacrylate peracid <=> (Z)-3-Peroxyaminoacrylate. (Z)-3-Ureidoacrylate peracid + H2O <=> (Z)-3-Peroxyaminoacrylate + Carbamate (R09947, EC 3.5.1.110). Catalysed by ureidoacrylate peracid hydrolase: rutB (FOB21_15245).
Step 3: (Z)-3-Peroxyaminoacrylate <=> Aminoacrylate (R09982). Catalysed by aminoacrylate peracid reductase: rutC (FOB21_15250).
Step 4: Aminoacrylate <=> 3-Oxopropanoate. Aminoacrylate + H2O <=> 3-Oxopropanoate + Ammonia (R09983, EC 3.5.1.-). Catalysed by aminoacrylate hydrolase: rutD (FOB21_15235).
Step 5: 3-Oxopropanoate <=> 3-Hydroxypropanoate. Reaction R09289. No gene is listed for this step.

Adenine ribonucleotide degradation, AMP => Urate (module M00958, partly present):
Step 1: AMP <=> IMP. Reaction R00181. No gene is listed for this step.
Step 2: IMP <=> Inosine. IMP + H2O <=> Inosine + Orthophosphate (R01126, EC 3.1.3.5, 3.1.3.-). Catalysed by 5'/3'-nucleotidase: surE (FOB21_15495); GMP/IMP 5'-nucleotidase: FOB21_16635.
Step 3: From the substrate of step 1: AMP <=> Adenosine. AMP + H2O <=> Adenosine + Orthophosphate (R00183, EC 3.1.3.5). Catalysed by 5'/3'-nucleotidase: surE.
Step 4: Adenosine <=> Inosine. Adenosine + H2O <=> Inosine + Ammonia (R01560, EC 3.5.4.4). Catalysed by purine-nucleoside/S-methyl-5'-thioadenosine phosphorylase / adenosine deaminase: pgeF (FOB21_05550).
Step 5: Inosine <=> Hypoxanthine. Inosine + Orthophosphate <=> Hypoxanthine + alpha-D-Ribose 1-phosphate (R01863, EC 2.4.2.1). Catalysed by purine-nucleoside/S-methyl-5'-thioadenosine phosphorylase / adenosine deaminase: pgeF; purine/pyrimidine-nucleoside phosphorylase: FOB21_08320.
Step 6: Hypoxanthine <=> Xanthine. Reaction R01768 or R01769. No gene is listed for this step.
Step 7: Xanthine <=> Urate. Reaction R02103 or R02107. No gene is listed for this step.

GABA (gamma-Aminobutyrate) shunt (module M00027, partly present):
Step 1: L-Glutamate <=> 4-Aminobutanoate. Reaction R00261. No gene is listed for this step.
Step 2: 4-Aminobutanoate <=> Succinate semialdehyde. 4-Aminobutanoate + 2-Oxoglutarate <=> Succinate semialdehyde + L-Glutamate (R01648, EC 2.6.1.19). Catalysed by 4-aminobutyrate aminotransferase: gabT (FOB21_01390).
Step 3: Succinate semialdehyde <=> Succinate. Succinate semialdehyde + NAD+ + H2O <=> Succinate + NADH + H+ (R00713, EC 1.2.1.16). Catalysed by succinate-semialdehyde dehydrogenase / glutarate-semialdehyde dehydrogenase: FOB21_01385, FOB21_08735. Alternatively: Succinate semialdehyde + NADP+ + H2O <=> Succinate + NADPH + H+ (R00714, EC 1.2.1.16, 1.2.1.79). Catalysed by succinate-semialdehyde dehydrogenase / glutarate-semialdehyde dehydrogenase: FOB21_01385, FOB21_08735.

C1-unit interconversion, prokaryotes (module M00140, partly present):
Step 1: Tetrahydrofolate <=> 5,10-Methylenetetrahydrofolate. Reaction R00945 (FOB21_04210), as in step 1 of module M00346.
Step 2: 5,10-Methylenetetrahydrofolate <=> 5,10-Methenyltetrahydrofolate. 5,10-Methylenetetrahydrofolate + NADP+ <=> 5,10-Methenyltetrahydrofolate + NADPH (R01220, EC 1.5.1.5). Catalysed by methylenetetrahydrofolate dehydrogenase (NADP+) / methenyltetrahydrofolate cyclohydrolase: folD (FOB21_14545).
Step 3: 5,10-Methenyltetrahydrofolate <=> 10-Formyltetrahydrofolate. 5,10-Methenyltetrahydrofolate + H2O <=> 10-Formyltetrahydrofolate + H+ (R01655, EC 3.5.4.9). Catalysed by methylenetetrahydrofolate dehydrogenase (NADP+) / methenyltetrahydrofolate cyclohydrolase: folD.
Step 4: 10-Formyltetrahydrofolate <=> Tetrahydrofolate. Reaction R00943. No gene is listed for this step.

Assimilatory sulfate reduction, sulfate => H2S (module M00176, partly present):
Step 1: Sulfate <=> Adenylyl sulfate. ATP + Sulfate <=> Diphosphate + Adenylyl sulfate (R00529, EC 2.7.7.4). Catalysed by sulfate adenylyltransferase subunit 1: cysN (FOB21_14500); sulfate adenylyltransferase subunit 2: cysD (FOB21_14495).
Step 2: Adenylyl sulfate <=> 3'-Phosphoadenylyl sulfate. Reaction R00509. No gene is listed for this step.
Step 3: 3'-Phosphoadenylyl sulfate <=> Sulfite. Thioredoxin + 3'-Phosphoadenylyl sulfate <=> Thioredoxin disulfide + Sulfite + Adenosine 3',5'-bisphosphate (R02021, EC 1.8.4.8). Catalysed by phosphoadenosine phosphosulfate reductase: FOB21_14080.
Step 4: Sulfite <=> Hydrogen sulfide. Hydrogen sulfide + 3 NADP+ + 3 H2O <=> Sulfite + 3 NADPH + 3 H+ (R00858, EC 1.8.1.2). Catalysed by sulfite reductase (NADPH) flavoprotein alpha-component: FOB21_05930; sulfite reductase (NADPH) hemoprotein beta-component: FOB21_06590.

Isoleucine biosynthesis, pyruvate => 2-oxobutanoate (module M00535, partly present):
Step 1: Pyruvate <=> (R)-2-Methylmalate. Reaction R07399. No gene is listed for this step.
Step 2: (R)-2-Methylmalate <=> 2-Methylmaleate. (R)-2-Methylmalate <=> 2-Methylmaleate + H2O (R03896, EC 4.2.1.35). Catalysed by 3-isopropylmalate/(R)-2-methylmalate dehydratase large subunit: leuC; 3-isopropylmalate/(R)-2-methylmalate dehydratase small subunit: leuD.
Step 3: 2-Methylmaleate <=> D-erythro-3-Methylmalate. 2-Methylmaleate + H2O <=> D-erythro-3-Methylmalate (R03898, EC 4.2.1.35). Catalysed by 3-isopropylmalate/(R)-2-methylmalate dehydratase large subunit: leuC; 3-isopropylmalate/(R)-2-methylmalate dehydratase small subunit: leuD.
Step 4: D-erythro-3-Methylmalate <=> 2-Oxobutanoate. 2-Oxobutanoate + CO2 + NADH + H+ <=> D-erythro-3-Methylmalate + NAD+ (R00994, EC 1.1.1.85). Catalysed by 3-isopropylmalate dehydrogenase: leuB.

Assimilatory nitrate reduction, nitrate => ammonia (module M00531, partly present):
Step 1: Nitrate <=> Nitrite. Nitrite + Acceptor + H2O <=> Nitrate + Reduced acceptor (R00798, EC 1.7.99.-). Catalysed by assimilatory nitrate reductase catalytic subunit: FOB21_01730.
Step 2: Nitrite <=> Ammonia. Ammonia + 3 NAD+ + 2 H2O <=> Nitrite + 3 NADH + 3 H+ (R00787, EC 1.7.1.15, 1.7.1.4). Catalysed by nitrite reductase (NADH) large subunit: nirB (FOB21_01740); nitrite reductase [NAD(P)H] large subunit: nirD (FOB21_01735). Alternatively: Ammonia + 3 NADP+ + 2 H2O <=> Nitrite + 3 NADPH + 3 H+ (R00789, EC 1.7.1.4). Catalysed by nitrite reductase [NAD(P)H] large subunit: nirD.
